One subsystem of AGORA 1.03 Peptostreptococcus stomatis DSM 17678, a genome-scale metabolic model of Peptostreptococcus stomatis DSM 17678: 3 reactions and 3 genes.

1. Galactose-1-Phosphate Uridylyltransferase, EC 2.7.7.10, 2.7.7.64
   (2R,3R,4S,5R,6R)-3,4,5-trihydroxy-6-(hydroxymethyl)oxan-2-yl phosphate + H+ + UTP ⇌ Diphosphate + UDP-D-galactose(2-)  (cytosol)
   Genes: g.2602.peg.951

2. UDPglucose 4-Epimerase, EC 5.1.3.2
   UDPglucose ⇌ UDP-D-galactose(2-)  (cytosol)
   Genes: g.2602.peg.1510

3. UTP-Glucose-1-Phosphate Uridylyltransferase
   D-Glucose 1-phosphate + H+ + UTP ⇌ Diphosphate + UDPglucose  (cytosol)
   Genes: g.2602.peg.324

Subsystem: Galactose metabolism